One subsystem of GCA_003479805.1 (dienerlab/2026_strain_course), a genome-scale metabolic model of an organism or community that the file does not name: 21 reactions and 3 genes.

- ATP + 2'-Deoxy-5-hydroxymethylcytidine-5'-diphosphate ⇌ ADP + 2'-Deoxy-5-hydroxymethylcytidine-5'-triphosphate in the cytosol. ATP:2'-deoxy-5-hydroxymethylcytidine-5'-diphosphate phosphotransferase (EC 2.7.4.6), no gene assigned.
- ATP + UDP ⇌ ADP + UTP in the cytosol. ATP:UDP phosphotransferase (EC 2.7.4.6), no gene assigned.
- H+ + UTP + Formate → H2O + CO2 + dUTP in the cytosol. Anaerobic Uridine desoxribonucleotide-triphosphate reductase (EC 1.1.98.6), encoded by QUHV01000009_1_43.
- ATP + dUDP ⇌ ADP + dUTP in the cytosol. ATP:dUDP phosphotransferase (EC 2.7.4.6), no gene assigned.
- ATP + GDP ⇌ ADP + GTP in the cytosol. ATP:GDP phosphotransferase (EC 2.7.4.6), no gene assigned.
- ATP + NDP ⇌ ADP + NTP in the cytosol. ATP:nucleoside-diphosphate phosphotransferase (EC 2.7.4.6), no gene assigned.
- ATP + CDP ⇌ ADP + CTP in the cytosol. ATP:CDP phosphotransferase (EC 2.7.4.6), no gene assigned.
- H+ + Formate + CTP → H2O + CO2 + dCTP in the cytosol. Anaerobic Cytosine desoxribonucleotide-triphosphate reductase (EC 1.1.98.6), encoded by QUHV01000009_1_43.
- ATP + dCDP ⇌ ADP + dCTP in the cytosol. ATP:dCDP phosphotransferase (EC 2.7.4.6), no gene assigned.
- ATP + IDP ⇌ ADP + ITP in the cytosol. ATP:IDP phosphotransferase (EC 2.7.4.6), no gene assigned.
- ATP + dTDP ⇌ ADP + TTP in the cytosol. ATP:dTDP phosphotransferase (EC 2.7.4.6), no gene assigned.
- ATP + dIDP ⇌ ADP + dITP in the cytosol. ATP:dIDP phosphotransferase (EC 2.7.4.6), no gene assigned.
- H+ + ATP + Formate → H2O + CO2 + dATP in the cytosol. Anaerobic Adenosine desoxribonucleotide-triphosphate reductase (EC 1.1.98.6), encoded by QUHV01000009_1_43.
- ATP + dADP ⇌ ADP + dATP in the cytosol. ATP:dADP phosphotransferase (EC 2.7.4.6), no gene assigned.
- H+ + Formate + GTP → H2O + CO2 + dGTP in the cytosol. Anaerobic Guanine desoxribonucleotide-triphosphate reductase (EC 1.1.98.6), encoded by QUHV01000009_1_43.
- ATP + dGDP ⇌ ADP + dGTP in the cytosol. ATP:dGDP phosphotransferase (EC 2.7.4.6), no gene assigned.
- ADP + trdrd → H2O + dADP + trdox in the cytosol. 2'-Deoxyadenosine 5'-diphosphate:oxidized-thioredoxin 2'-oxidoreductase (EC 1.17.4.1), encoded by QUHV01000001_1_64 and QUHV01000001_1_65.
- H2O + trdox + 2'-Deoxyribonucleoside diphosphate ⇌ trdrd + Ribonucleoside diphosphate in the cytosol. 2'-Deoxyribonucleoside diphosphate:oxidized-thioredoxin 2'-oxidoreductase (EC 1.17.4.1), encoded by QUHV01000001_1_64 and QUHV01000001_1_65.
- GDP + trdrd → H2O + dGDP + trdox in the cytosol. 2'-Deoxyguanosine 5'-diphosphate:oxidized-thioredoxin 2'-oxidoreductase (EC 1.17.4.1), encoded by QUHV01000001_1_64 and QUHV01000001_1_65.
- UDP + trdrd → H2O + dUDP + trdox in the cytosol. 2'-Deoxyuridine 5'-diphosphate:oxidized-thioredoxin 2'-oxidoreductase (EC 1.17.4.1), encoded by QUHV01000001_1_64 and QUHV01000001_1_65.
- CDP + trdrd → H2O + dCDP + trdox in the cytosol. 2'-Deoxycytidine diphosphate:oxidized-thioredoxin 2'-oxidoreductase (EC 1.17.4.1), encoded by QUHV01000001_1_64 and QUHV01000001_1_65.

Subsystem: adenosine deoxyribonucleotides de novo biosynthesis II